Polyamines in Toxoplasma gondii
Subsystem of iCS382 (desmondlun/MOST), a genome-scale metabolic model of Toxoplasma gondii. It holds 5 reactions.

- acetyl-CoA + spermine -> N1-acetylspermine + CoA in the cytosol. diamine N-acetyltransferase (EC 2.3.1.57), no gene assigned. PMID 17379721.
- H2O + O2 + N1-acetylspermine -> H2O2 + 3-acetamidopropanal + spermidine in the cytosol. N1-acetylpolyamine oxidase (EC 1.5.3.13), no gene assigned. PMID 17379721.
- spermidine + acetyl-CoA -> N1-acetylspermidine + CoA in the cytosol. diamine N-acetyltransferase (EC 2.3.1.57), no gene assigned. PMID 17379721.
- H2O + O2 + N1-acetylspermidine -> H2O2 + putrescine + 3-acetamidopropanal in the cytosol. N1-acetylpolyamine oxidase (EC 1.5.3.13), no gene assigned. PMID 17379721.
- putrescine + acetyl-CoA -> CoA + N-acetylputrescine in the cytosol. diamine N-acetyltransferase (EC 2.3.1.57), no gene assigned. PMID 17379721.